Pentose phosphate pathway in Bacillus cereus F65185
Subsystem of AGORA2 Bacillus cereus F65185, a genome-scale metabolic model of Bacillus cereus F65185, version 2.01. It holds 23 reactions and 38 genes.

1. Deoxyribokinase (DRBK), EC 2.7.1.15
   ATP + 2-deoxy-D-ribose => 2-deoxy-D-ribose 5-phosphate(2-) + ADP + proton  (cytosol)
   Genes: BCERE0025_RS03110 or WP_001132864.1
   Rhea 30874; KEGG R02750; MetaNetX MNXR97781

2. 2-Deoxy-D-ribose-5-phosphate acetaldehyde-lyase (DRPAr), EC 4.1.2.4
   2-deoxy-D-ribose 5-phosphate(2-) <=> Acetaldehyde + Glyceraldehyde 3-phosphate  (cytosol)
   Genes: BCERE0025_RS08770
   MetaNetX MNXR50871

3. Transaldolase (TALA), EC 2.2.1.2
   Glyceraldehyde 3-phosphate + Sedoheptulose 7-phosphate <=> D-Erythrose 4-phosphate + D-Fructose 6-phosphate  (cytosol)
   Genes: 526989.3.2041_41.peg or 526989.3.5657_41.peg
   KEGG R01827; MetaNetX MNXR104715

4. Sedoheptulose 1,7-bisphosphate D-glyceraldehyde-3-phosphate-lyase (FBA3), EC 4.1.2.13
   Sedoheptulose 1,7-bisphosphate <=> Dihydroxyacetone phosphate + D-Erythrose 4-phosphate  (cytosol)
   Genes: BCERE0025_RS25370
   MetaNetX MNXR2186

5. Transketolase (TKT2), EC 2.2.1.1
   D-Erythrose 4-phosphate + D-xylulose 5-phosphate(2-) <=> D-Fructose 6-phosphate + Glyceraldehyde 3-phosphate  (cytosol)
   Genes: 526989.3.5655_42.peg or 526989.3.5947_42.peg
   KEGG R01830; MetaNetX MNXR104869

6. D-xylulose-5-phosphate:thiamin diphosphate glycolaldehydetransferase (TDPGAT)
   proton + Thiamine diphosphate + D-xylulose 5-phosphate(2-) <=> alpha,beta-Dihydroxyethyl-ThDP + Glyceraldehyde 3-phosphate  (cytosol)
   Genes: WP_000366454.1

7. Transketolase (TKT1), EC 2.2.1.1
   alpha-D-Ribose 5-phosphate + D-xylulose 5-phosphate(2-) <=> Glyceraldehyde 3-phosphate + Sedoheptulose 7-phosphate  (cytosol)
   Genes: 526989.3.5655_42.peg or 526989.3.5947_42.peg
   MetaNetX MNXR104868

8. ATPSedoheptulose 7-phosphate 1-phosphotransferase (PFK_3), EC 2.7.1.11
   ATP + Sedoheptulose 7-phosphate => ADP + proton + Sedoheptulose 1,7-bisphosphate  (cytosol)
   Genes: BCERE0025_RS21710 or (BCERE0025_RS00050 or WP_000148218.1 or BCERE0025_RS00045)
   MetaNetX MNXR4174

9. 2-Deoxy-D-Ribose 1-Phosphate 1, 5-Phosphomutase Ec:5.4.2.7 (r0570)
   2-Deoxy-D-ribose 1-phosphate <=> 2-deoxy-D-ribose 5-phosphate(2-)  (cytosol)
   Genes: (BCERE0025_RS19205 or WP_001046079.1) or (WP_000902142.1 or WP_000473826.1 or BCERE0025_RS10900)
   MetaNetX MNXR4396

10. beta-D-Glucose-6-phosphateNADP+ 1-oxoreductase (G6PBDH), EC 1.1.1.49
   beta-D-glucose 6-phosphate + Nicotinamide adenine dinucleotide phosphate <=> 6-phospho-D-glucono-1,5-lactone + proton + Nicotinamide adenine dinucleotide phosphate - reduced  (cytosol)
   Genes: 526989.3.5654_46.peg
   MetaNetX MNXR2456

11. 6-Phosphogluconolactonase (PGL), EC 3.1.1.31
   6-phospho-D-glucono-1,5-lactone + Water => 6-Phospho-D-gluconate + proton  (cytosol)
   Genes: 526989.3.5660_32.peg
   Rhea 12559; KEGG R02035; MetaNetX MNXR102539

12. Phosphogluconate Dehydrogenase (GND), EC 1.1.1.351, 1.1.1.44
   6-Phospho-D-gluconate + Nicotinamide adenine dinucleotide phosphate => Carbon dioxide + Nicotinamide adenine dinucleotide phosphate - reduced + D-ribulose 5-phosphate(2-)  (cytosol)
   Genes: 526989.3.4455_18.peg or 526989.3.5656_18.peg
   Rhea 10119; KEGG R01528; MetaNetX MNXR100389

13. Ribulose 5-Phosphate 3-Epimerase (RPE), EC 5.1.3.1
   D-ribulose 5-phosphate(2-) <=> D-xylulose 5-phosphate(2-)  (cytosol)
   Genes: (BCERE0025_RS17800 or WP_000589974.1) or (WP_000869415.1 or BCERE0025_RS06225)
   KEGG R01529; MetaNetX MNXR104083

14. Ribose-5-Phosphate Isomerase (RPI), EC 5.3.1.6
   alpha-D-Ribose 5-phosphate <=> D-ribulose 5-phosphate(2-)  (cytosol)
   Genes: 526989.3.1566_40.peg or 526989.3.4990_39.peg
   MetaNetX MNXR104084

15. glucose 6-phosphate dehydrogenase (G6PDH2)
   D-Glucose 6-phosphate + Nicotinamide adenine dinucleotide phosphate => 6-phospho-D-glucono-1,5-lactone + proton + Nicotinamide adenine dinucleotide phosphate - reduced  (cytosol)
   Genes: 526989.3.5654_46.peg

16. beta-D-Glucose:NAD+ 1-oxoreductase (GNOX), EC 1.1.1.47
   beta D-glucose + Nicotinamide adenine dinucleotide <=> Gluconolactone + proton + Nicotinamide adenine dinucleotide - reduced  (cytosol)
   Genes: 526989.3.3124_16.peg or 526989.3.60_16.peg or 526989.3.869_16.peg
   MetaNetX MNXR14840

17. D-Glucono-1,5-lactone lactonohydrolase (G15LACH), EC 3.1.1.17
   Gluconolactone + Water <=> D-gluconate + proton  (cytosol)
   Genes: BCERE0025_RS11775
   MetaNetX MNXR5689

18. gluconokinase (GNK), EC 2.7.1.12
   ATP + D-gluconate => 6-Phospho-D-gluconate + ADP + proton  (cytosol)
   Genes: (BCERE0025_RS15775 or BCERE0025_RS10430) or (BCERE0025_RS15775 or BCERE0025_RS10430)
   Rhea 19436; KEGG R01737; MetaNetX MNXR100390

19. beta-D-Glucose:NADP+ 1-oxoreductase (GNOXy), EC 1.1.1.47
   beta D-glucose + Nicotinamide adenine dinucleotide phosphate <=> Gluconolactone + proton + Nicotinamide adenine dinucleotide phosphate - reduced  (cytosol)
   Genes: 526989.3.3124_16.peg or 526989.3.60_16.peg or 526989.3.869_16.peg
   MetaNetX MNXR6068

20. Phosphopentomutase (PPM), EC 5.4.2.-, 5.4.2.2, 5.4.2.7
   alpha-D-Ribose 1-phosphate <=> alpha-D-Ribose 5-phosphate  (cytosol)
   Genes: (WP_001046079.1 or BCERE0025_RS19205) or (WP_000902142.1 or WP_000473826.1 or BCERE0025_RS10900)
   MetaNetX MNXR103115

21. Phosphoribosylpyrophosphate Synthetase (PRPPS), EC 2.7.6.1
   ATP + alpha-D-Ribose 5-phosphate <=> AMP + proton + 5-Phospho-alpha-D-ribose 1-diphosphate  (cytosol)
   Genes: WP_000107420.1 or BCERE0025_RS00205
   MetaNetX MNXR103215

22. Ribokinase (RBK), EC 2.7.1.15
   ATP + D-ribose => ADP + proton + alpha-D-Ribose 5-phosphate  (cytosol)
   Genes: BCERE0025_RS03110 or WP_001132864.1
   MetaNetX MNXR103431

23. D-Ribulokinase (RBK_D), EC 2.7.1.47
   ATP + D-ribulose => ADP + proton + D-ribulose 5-phosphate(2-)  (cytosol)
   Genes: WP_001056095.1 or BCERE0025_RS01915